# Tryptophan metabolism - Lacticaseibacillus paracasei N1115
KEGG pathway lpq00380
Organism: Lacticaseibacillus paracasei N1115 (Prokaryotes > Bacteria > Bacilli > Lacticaseibacillus)
Projected from a reference pathway through KEGG orthologs, so not all of it need apply to this organism.
Class: Metabolism > Amino acid metabolism

Reactions:
* (Indol-3-yl)acetamide => Indole-3-acetate. (Indol-3-yl)acetamide + H2O <=> Indole-3-acetate + Ammonia (R03096, EC 3.5.1.4). Catalysed by amidase: AF91_11325.
* 2-Oxoadipate => Glutaryl-CoA. 2-Oxoadipate + CoA + NAD+ <=> Glutaryl-CoA + CO2 + NADH + H+ (R01933, EC 1.2.1.-). Catalysed by dihydrolipoyl dehydrogenase: AF91_07320, AF91_06655.
* Acetoacetyl-CoA => Acetyl-CoA. 2 Acetyl-CoA <=> CoA + Acetoacetyl-CoA (R00238, EC 2.3.1.9). Catalysed by acetyl-CoA C-acetyltransferase: AF91_04945.
